One subsystem of CFT073 (PaulineGHG/aucomana), a genome-scale metabolic model of an organism or community that the file does not name: 4 reactions and 9 genes.

1. pyruvate oxidoreductase
   2 an oxidized ferredoxin [iron-sulfur] cluster + pyruvate + CoA ⇌ acetyl-CoA + CO2 + 2 a reduced ferredoxin [iron-sulfur] cluster + H+  (cytosol)
   Genes: c1127

2. Probable acetyl-CoA acetyltransferase
   2 acetyl-CoA ⇌ CoA + acetoacetyl-CoA  (cytosol)
   Genes: (c4792) or (c2767) or (c2887) or (c3441)

3. (S)-3-Hydroxybutanoyl-CoA:NAD+ oxidoreductase
   (S)-3-hydroxybutanoyl-CoA + NAD+ ⇌ acetoacetyl-CoA + NADH + H+  (cytosol)
   Genes: (c2886) or (c4793) or (c2467)

4. (S)-3-hydroxybutanoyl-CoA dehydrogenase
   (S)-3-hydroxybutanoyl-CoA ⇌ H2O + crotonyl-CoA  (cytosol)
   Genes: (c5023) or (c2886)

Subsystem: pyruvate fermentation to butanol I